AGORA2 Burkholderia cenocepacia PC184: Drug metabolism
Organism: Burkholderia cenocepacia PC184
8 reactions and 5 genes.

- 5,6-Dihydro-5-fluorouracil [periplasm] + Nicotinamide adenine dinucleotide phosphate [cytosol] ⇌ 5-Fluorouracil [periplasm] + proton [periplasm] + Nicotinamide adenine dinucleotide phosphate - reduced [cytosol]. Dihydrouracil Dehydrogenase (NADP) (5,6-dihydro-fluorouracil), periplasmatic, no gene assigned.
- Chloramphenicol + proton + Nicotinamide adenine dinucleotide phosphate - reduced ⇌ Water + Nicotinamide adenine dinucleotide phosphate + Nitrosochloramphenicol in the cytosol. Chloramphenicol Microbiota nitroreduction, encoded by 350702.6.1845.peg or 350702.6.6502.peg.
- Clonazepam + 3 proton + 3 Nicotinamide adenine dinucleotide phosphate - reduced ⇌ 7-Aminoclonazepam + 2 Water + 3 Nicotinamide adenine dinucleotide phosphate in the cytosol. Clonazepam Microbiota nitroreduction, encoded by 350702.6.1845.peg or 350702.6.6502.peg.
- Gemcitabine + Water + proton → 2,2-Difluorodeoxyuridine + Ammonium in the cytosol. Cytidine Deaminase (Gemcitabine), encoded by 350702.6.6406.peg.
- 5-Fluorocytosine + Water + proton → 5-Fluorouracil + Ammonium in the cytosol. Cytosine Deaminase (5-Fluorocytosine), encoded by 350702.6.4888.peg or 350702.6.5952.peg.
- ATP [cytosol] + Water [cytosol] + potassium [periplasm] → ADP [cytosol] + proton [periplasm] + potassium [cytosol] + hydrogenphosphate [cytosol]. H+/K+ Gastric/Non-Gastric P-ATPase And ABC ATPase, periplasmatic (EC 3.6.3.10, 3.6.3.12), no gene assigned.
- 3 proton + 3 Nicotinamide adenine dinucleotide phosphate - reduced + Nitrazepam, Benzalin, Neozepam ⇌ 7-Amino Nitrozepam + 2 Water + 3 Nicotinamide adenine dinucleotide phosphate in the cytosol. Nitrazepam Microbiota nitroreduction, encoded by 350702.6.1845.peg or 350702.6.6502.peg.
- 2 proton [periplasm] + Nicotinamide adenine dinucleotide - reduced [cytosol] + Nicotinamide adenine dinucleotide phosphate [cytosol] → 2 proton [cytosol] + Nicotinamide adenine dinucleotide [cytosol] + Nicotinamide adenine dinucleotide phosphate - reduced [cytosol]. NAD(P) transhydrogenase, periplasmatic (EC 1.6.1.1), no gene assigned.